# De Novo Triacylglycerol Biosynthesis TG(20:0/18:1(9Z)/22:1(13Z)) (SMP0019099, PW019974)

Organism: Homo sapiens
Category: Metabolic

## Reactions
1. NADH + Dihydroxyacetone phosphate + Hydrogen Ion => NAD + Glycerol 3-phosphate; enzyme: Glycerol-3-phosphate dehydrogenase [NAD(+)], cytoplasmic (GPD1)
2. Eicosanoyl-CoA + Glycerol 3-phosphate => Coenzyme A + LPA(20:0/0:0); enzyme: Glycerol-3-phosphate acyltransferase 1, mitochondrial (GPAM)
3. LPA(20:0/0:0) + Oleoyl-CoA => Coenzyme A + PA(20:0/18:1(9Z)); enzyme: 1-acyl-sn-glycerol-3-phosphate acyltransferase alpha (AGPAT1)
4. Water + PA(20:0/18:1(9Z)) => DG(20:0/18:1(9Z)/0:0) + Phosphate; enzyme: Phosphatidate phosphatase LPIN1 (LPIN1)
5. DG(20:0/18:1(9Z)/0:0) + Erucoyl-CoA => Coenzyme A + TG(20:0/18:1(9Z)/22:1(13Z)); enzyme: Diacylglycerol O-acyltransferase 1 (DGAT1)

## Linked pathways
Glycolysis via Dihydroxyacetone phosphate

## Proteins
Glycerol-3-phosphate acyltransferase 1, mitochondrial (GPAM, Q9HCL2); Glycerol-3-phosphate dehydrogenase [NAD(+)], cytoplasmic (GPD1, P21695); 1-acyl-sn-glycerol-3-phosphate acyltransferase alpha (AGPAT1, Q99943); Diacylglycerol O-acyltransferase 1 (DGAT1, O75907); Phosphatidate phosphatase LPIN1 (LPIN1, Q14693)

## Metabolites
Coenzyme A; DG(20:0/18:1(9Z)/0:0); Dihydroxyacetone phosphate; Eicosanoyl-CoA; Erucoyl-CoA; Glycerol 3-phosphate; Hydrogen Ion; LPA(20:0/0:0); NAD; NADH; Oleoyl-CoA; PA(20:0/18:1(9Z)); Phosphate; TG(20:0/18:1(9Z)/22:1(13Z)); Water

## Summary
A triglyceride (TG, triacylglycerol, TAG, or triacylglyceride) is an ester derived from glycerol and three fatty acids. Triglycerides are the main constituents of body fat in humans and other animals, as well as vegetable fat. They are also present in the blood to enable the bidirectional transference of adipose fat and blood glucose from the liver, and are a major component of human skin oils. (Wikipedia) De novo biosynthesis of triglycerides is also known as the phosphatidic acid pathway, and it is mainly associated with the liver and adipose tissue. All membrane-localized enzymes are coloured dark green in the image. First, dihydroxyacetone phosphate (or glycerone phosphate) from glycolysis is used by the cytosolic enzyme glycerol-3-phosphate dehydrogenase [NAD(+)] to synthesize sn-glycerol 3-phosphate. Second, the mitochondrial outer membrane enzyme glycerol-3-phosphate acyltransferase esterifies an acyl-group to the sn-1 position of sn-glycerol 3-phosphate to form 1-acyl-sn-glycerol 3-phosphate (lysophosphatidic acid or LPA). The next three steps are localized to the endoplasmic reticulum membrane. The enzyme 1-acyl-sn-glycerol-3-phosphate acyltransferase converts LPA into phosphatidic acid (1,2-diacyl-sn-glycerol 3-phosphate) by esterifying an acyl-group to the sn-2 position of the glycerol backbone. Next, magnesium-dependent phosphatidate phosphatase catalyzes the conversion of phosphatidic acid into diacylglycerol. Last, the enzyme diacylglycerol O-acyltransferase synthesizes triacylglycerol from diacylglycerol and a fatty acyl-CoA.

## References
PMID 18238778, PMID 21873652, PMID 16214399, PMID 8944226, PMID 24549054, PMID 7772607, PMID 14702039, PMID 17974005